Degradation of aromatic compounds - Mycolicibacterium fallax
KEGG pathway mfx01220
Organism: Mycolicibacterium fallax (Prokaryotes > Bacteria > Actinomycetota > Mycolicibacterium)
Derived from the reference map by orthology, which does not show that the pathway is active here.
Class: Pathway map

Trans-cinnamate degradation, trans-cinnamate => acetyl-CoA (module M00545, complete in this genome):
1) trans-Cinnamate => cis-3-(3-Carboxyethenyl)-3,5-cyclohexadiene-1,2-diol. trans-Cinnamate + Oxygen + NADH + H+ <=> cis-3-(3-Carboxyethenyl)-3,5-cyclohexadiene-1,2-diol + NAD+ (R06783, EC 1.14.12.19). Catalysed by 3-phenylpropionate/trans-cinnamate dioxygenase ferredoxin reductase component: MFAL_28840, MFAL_30730.
2) cis-3-(3-Carboxyethenyl)-3,5-cyclohexadiene-1,2-diol => trans-2,3-Dihydroxycinnamate. Reaction R06785. No gene is listed for this step.
3) From the substrate of step 1: trans-Cinnamate => trans-3-Hydroxycinnamate. Reaction R06781. No gene is listed for this step.
4) trans-3-Hydroxycinnamate => trans-2,3-Dihydroxycinnamate. trans-3-Hydroxycinnamate + Oxygen + NADH + H+ <=> trans-2,3-Dihydroxycinnamate + H2O + NAD+ (R06787, EC 1.14.13.127). Catalysed by 3-(3-hydroxy-phenyl)propionate hydroxylase: mhpA_1 (MFAL_01410), mhpA_2 (MFAL_03560).
5) trans-2,3-Dihydroxycinnamate => 2-Hydroxy-6-ketononatrienedioate. trans-2,3-Dihydroxycinnamate + Oxygen <=> 2-Hydroxy-6-ketononatrienedioate (R06788, EC 1.13.11.16). Catalysed by 2,3-dihydroxyphenylpropionate 1,2-dioxygenase: mhpB (MFAL_01420).
6) 2-Hydroxy-6-ketononatrienedioate => 2-Hydroxy-2,4-pentadienoate. 2-Hydroxy-6-ketononatrienedioate + H2O <=> 2-Hydroxy-2,4-pentadienoate + Fumarate (R06789, EC 3.7.1.14). Catalysed by 2-hydroxy-6-oxonona-2,4-dienedioate hydrolase: MFAL_01000, MFAL_01400.
7) 2-Hydroxy-2,4-pentadienoate => 4-Hydroxy-2-oxopentanoate. 2-Hydroxy-2,4-pentadienoate + H2O <=> 4-Hydroxy-2-oxopentanoate (R02601, EC 4.2.1.80). Catalysed by 2-keto-4-pentenoate hydratase: MFAL_33580.
8) 4-Hydroxy-2-oxopentanoate => Acetaldehyde. Acetaldehyde + Pyruvate <=> 4-Hydroxy-2-oxopentanoate (R00750, EC 4.1.3.39). Catalysed by 4-hydroxy 2-oxovalerate aldolase: bphI-2 (MFAL_33600).
9) Acetaldehyde => Acetyl-CoA. Acetaldehyde + CoA + NAD+ <=> Acetyl-CoA + NADH + H+ (R00228, EC 1.2.1.10). Catalysed by acetaldehyde dehydrogenase: mhpF (MFAL_33590).

Further reactions:
- 2-Hydroxycyclohexane-1-carbonyl-CoA => 2-Oxocyclohexane-1-carbonyl-CoA. 2-Hydroxycyclohexane-1-carbonyl-CoA + NAD+ <=> 2-Oxocyclohexane-1-carbonyl-CoA + NADH + H+ (R05582, EC 1.1.1.-). Catalysed by 2-hydroxycyclohexanecarboxyl-CoA dehydrogenase: fabG_1 (MFAL_01160), fabG_2 (MFAL_17240), MFAL_25960.
- Succinate + 2-Hydroxy-2,4-pentadienoate => 2-Hydroxy-6-oxonona-2,4-diene-1,9-dioate. 2-Hydroxy-2,4-pentadienoate + Succinate <=> 2-Hydroxy-6-oxonona-2,4-diene-1,9-dioate + H2O (R02603, EC 3.7.1.14). Catalysed by 2-hydroxy-6-oxonona-2,4-dienedioate hydrolase: MFAL_01000, MFAL_01400.
- 2-Carboxy-2,5-dihydro-5-oxofuran-2-acetate => 2-Oxo-2,3-dihydrofuran-5-acetate. 2-Carboxy-2,5-dihydro-5-oxofuran-2-acetate <=> 2-Oxo-2,3-dihydrofuran-5-acetate + CO2 (R03470, EC 4.1.1.44). Catalysed by 4-carboxymuconolactone decarboxylase: MFAL_00840, pcaC_2 (MFAL_24390), MFAL_31950, pcaC_3 (MFAL_34310).
- Cyclohexanone => epsilon-Caprolactone. Cyclohexanone + Oxygen + NADPH + H+ <=> epsilon-Caprolactone + NADP+ + H2O (R02231, EC 1.14.13.22). Catalysed by cyclohexanone monooxygenase: MFAL_26060.
- 3,4-Dihydroxy-9,10-secoandrosta-1,3,5(10)-triene-9,17-dione => 3-Hydroxy-5,9,17-trioxo-4,5:9,10-disecoandrosta-1(10),2-dien-4-oate. 3,4-Dihydroxy-9,10-secoandrosta-1,3,5(10)-triene-9,17-dione + Oxygen <=> 3-Hydroxy-5,9,17-trioxo-4,5:9,10-disecoandrosta-1(10),2-dien-4-oate (R04597, EC 1.13.11.25). Catalysed by 3,4-dihydroxy-9,10-secoandrosta-1,3,5(10)-triene-9,17-dione 4,5-dioxygenase: MFAL_32600.
- 3-Hydroxy-5,9,17-trioxo-4,5:9,10-disecoandrosta-1(10),2-dien-4-oate => 3-[(3aS,4S,7aS)-7a-Methyl-1,5-dioxo-octahydro-1H-inden-4-yl]propanoate. 3-Hydroxy-5,9,17-trioxo-4,5:9,10-disecoandrosta-1(10),2-dien-4-oate + H2O <=> 3-[(3aS,4S,7aS)-7a-Methyl-1,5-dioxo-octahydro-1H-inden-4-yl]propanoate + (2Z,4Z)-2-Hydroxyhexa-2,4-dienoate (R09883, EC 3.7.1.17). Catalysed by 4,5:9,10-diseco-3-hydroxy-5,9,17-trioxoandrosta-1(10),2-diene-4-oate hydrolase: mhpC (MFAL_03550), MFAL_32590.
- 3-(3-Hydroxyphenyl)propanoic acid => 3-(2,3-Dihydroxyphenyl)propanoate. 3-(3-Hydroxyphenyl)propanoic acid + Oxygen + NADH + H+ <=> 3-(2,3-Dihydroxyphenyl)propanoate + H2O + NAD+ (R06786, EC 1.14.13.127). Catalysed by 3-(3-hydroxy-phenyl)propionate hydroxylase: mhpA_1, mhpA_2.
- 3-(2,3-Dihydroxyphenyl)propanoate => 2-Hydroxy-6-oxonona-2,4-diene-1,9-dioate. 3-(2,3-Dihydroxyphenyl)propanoate + Oxygen <=> 2-Hydroxy-6-oxonona-2,4-diene-1,9-dioate (R04376, EC 1.13.11.16). Catalysed by 2,3-dihydroxyphenylpropionate 1,2-dioxygenase: mhpB.
- Phenylpropanoate => cis-3-(Carboxy-ethyl)-3,5-cyclo-hexadiene-1,2-diol. Phenylpropanoate + Oxygen + NADH + H+ <=> cis-3-(Carboxy-ethyl)-3,5-cyclo-hexadiene-1,2-diol + NAD+ (R06782, EC 1.14.12.19). Catalysed by 3-phenylpropionate/trans-cinnamate dioxygenase ferredoxin reductase component: MFAL_28840, MFAL_30730.
- 1-Hydroxymethylnaphthalene => 1-Naphthaldehyde. 1-Hydroxymethylnaphthalene + NAD+ <=> 1-Naphthaldehyde + NADH + H+ (R06917, EC 1.1.1.1). Catalysed by S-(hydroxymethyl)glutathione dehydrogenase / alcohol dehydrogenase: MFAL_34210; alcohol dehydrogenase, propanol-preferring: adhA (MFAL_08460), MFAL_20440.
- (2-Naphthyl)methanol => 2-Naphthaldehyde. (2-Naphthyl)methanol + NAD+ <=> 2-Naphthaldehyde + NADH + H+ (R06927, EC 1.1.1.1). Catalysed by S-(hydroxymethyl)glutathione dehydrogenase / alcohol dehydrogenase: MFAL_34210; alcohol dehydrogenase, propanol-preferring: adhA, MFAL_20440.

Modules complete in this genome:
- Trans-cinnamate degradation, trans-cinnamate => acetyl-CoA (M00545)
